MetaDraft reactions usr-iNF517 in Lactiplantibacillus plantarum WCFS1 (part 1 of 3)
Subsystem of MD2 (SystemsBioinformatics/pub-data), a genome-scale metabolic model of Lactiplantibacillus plantarum WCFS1. It holds 400 reactions and 356 genes.

1. Zinc transport via ABC system (ZNabc), EC 3.6.3.5
   ATP [cytosol] + H2O [cytosol] + Zinc [extracellular space] → ADP [cytosol] + H+ [cytosol] + Phosphate [cytosol] + Zinc [cytosol]
   Genes: lp_0464 [lp_0464_LLMG_RS12025]

2. Glycerol transport via channel (GLYCt)
   Glycerol [extracellular space] → Glycerol [cytosol]
   Genes: lp_3436 [lp_3436_LLMG_RS11665] or lp_0372 [lp_0372_LLMG_RS05570]

3. Glycerol kinase (GLYK), EC 2.7.1.30
   ATP + Glycerol → ADP + Glycerol 3-phosphate + H+  (cytosol)
   Genes: lp_0370 [lp_0370_LLMG_RS05580]

4. Phosphatidylglycerol synthase lactis specific (PGSA_LLA)
   0.01 CDPdiacylglycerol lactis specific + Glycerol 3-phosphate ⇌ CMP + H+ + 0.01 Phosphatidylglycerophosphate lactis specific  (cytosol)
   Genes: lp_2303 [lp_2303_LLMG_RS11155]

5. Glycerol-3-phosphate dehydrogenase (NADP) (G3PD2), EC 1.1.1.94
   Glycerol 3-phosphate + Nicotinamide adenine dinucleotide phosphate ⇌ Dihydroxyacetone phosphate + H+ + Nicotinamide adenine dinucleotide phosphate - reduced  (cytosol)
   Genes: lp_0756 [lp_0756_LLMG_RS05655]

6. Triose-phosphate isomerase (TPI), EC 5.3.1.1
   Dihydroxyacetone phosphate ⇌ Glyceraldehyde 3-phosphate  (cytosol)
   Genes: lp_0791 [lp_0791_LLMG_RS07185]

7. Glyceraldehyde-3-phosphate dehydrogenase (GAPD), EC 1.2.1.12, 1.2.1.59
   Glyceraldehyde 3-phosphate + Nicotinamide adenine dinucleotide + Phosphate ⇌ 3-Phospho-D-glyceroyl phosphate + H+ + Nicotinamide adenine dinucleotide - reduced  (cytosol)
   Genes: lp_0789 [lp_0789_LLMG_RS12755]

8. Phosphoglycerate kinase (PGK), EC 2.7.2.3
   3-Phospho-D-glycerate + ATP ⇌ 3-Phospho-D-glyceroyl phosphate + ADP  (cytosol)
   Genes: lp_0790 [lp_0790_LLMG_RS01325]

9. 1-deoxy-D-xylulose 5-phosphate synthase (DXPS), EC 2.2.1.7
   Glyceraldehyde 3-phosphate + H+ + Pyruvate → CO2 + 1-deoxy-D-xylulose 5-phosphate  (cytosol)
   Genes: lp_2610 [lp_2610_LLMG_RS03870]

10. Transketolase (TKT1), EC 2.2.1.1
   Alpha-D-Ribose 5-phosphate + D-Xylulose 5-phosphate ⇌ Glyceraldehyde 3-phosphate + Sedoheptulose 7-phosphate  (cytosol)
   Genes: lp_3538 [lp_3538_LLMG_RS04440]

11. Transketolase (TKT2), EC 2.2.1.1
   D-Erythrose 4-phosphate + D-Xylulose 5-phosphate ⇌ D-Fructose 6-phosphate + Glyceraldehyde 3-phosphate  (cytosol)
   Genes: lp_3538 [lp_3538_LLMG_RS04440]

12. Glutamine-fructose-6-phosphate transaminase (GF6PTA), EC 2.6.1.16
   D-Fructose 6-phosphate + L-Glutamine → D-Glucosamine 6-phosphate + L-Glutamate  (cytosol)
   Genes: lp_0822 [lp_0822_LLMG_RS07630]

13. Glucosamine-6-phosphate deaminase (G6PDA), EC 3.5.99.6
   D-Glucosamine 6-phosphate + H2O → D-Fructose 6-phosphate + Ammonium  (cytosol)
   Genes: lp_0226 [lp_0226_LLMG_RS04735]

14. Mannitol-1-phosphate 5-dehydrogenase (M1PD), EC 1.1.1.17
   D-Mannitol 1-phosphate + Nicotinamide adenine dinucleotide ⇌ D-Fructose 6-phosphate + H+ + Nicotinamide adenine dinucleotide - reduced  (cytosol)
   Genes: lp_0233 [lp_0233_LLMG_RS00155]

15. Phosphofructokinase (PFK), EC 2.7.1.11
   ATP + D-Fructose 6-phosphate → ADP + D-Fructose 1,6-bisphosphate + H+  (cytosol)
   Genes: lp_1898 [lp_1898_LLMG_RS05680]

16. Fructose-bisphosphate aldolase (FBA), EC 4.1.2.13
   D-Fructose 1,6-bisphosphate ⇌ Dihydroxyacetone phosphate + Glyceraldehyde 3-phosphate  (cytosol)
   Genes: lp_0330 [lp_0330_LLMG_RS10835]

17. Glycerol 3 phosphate dehydrogenase  NAD (G3PD1ir), EC 1.1.1.8, 1.1.1.94
   Dihydroxyacetone phosphate + H+ + Nicotinamide adenine dinucleotide - reduced ⇌ Glycerol 3-phosphate + Nicotinamide adenine dinucleotide  (cytosol)
   Genes: lp_0756 [lp_0756_LLMG_RS05655]

18. Alkaline phosphatase (ALKP), EC 3.1.3.-, 3.1.3.1, 3.1.3.2
   Dihydroxyacetone phosphate + H2O → Dihydroxyacetone + Phosphate  (cytosol)
   Genes: lp_2232 [lp_2232_LLMG_RS09290]

19. Dihydroxyacetone phosphotransferase (DHAPT), EC 2.7.1.121
   Dihydroxyacetone + Phosphoenolpyruvate → Dihydroxyacetone phosphate + Pyruvate  (cytosol)
   Genes: lp_0169 [lp_0169_LLMG_RS01350] and lp_1274 [lp_1274_LLMG_RS00675] and lp_0170 [lp_0170_LLMG_RS01355] and lp_0166 [lp_0166_LLMG_RS01335] and lp_1273 [lp_1273_LLMG_RS00670]

20. Pyruvate dehydrogenase (PDH), EC 1.2.1.-, 1.2.1.51, 1.2.4.1, 1.8.1.4, 2.3.1.12
   Coenzyme A + Nicotinamide adenine dinucleotide + Pyruvate → Acetyl-CoA + CO2 + Nicotinamide adenine dinucleotide - reduced  (cytosol)
   Genes: lp_2151 [lp_2151_SA_RS05365]

21. Acetyl-CoA carboxylase (ACCOAC), EC 6.4.1.2
   Acetyl-CoA + ATP + Bicarbonate → ADP + H+ + Malonyl CoA + Phosphate  (cytosol)
   Genes: lp_1678 [lp_1678_LLMG_RS08930] and lp_0337 [lp_0337_LLMG_RS09820] and lp_1679 [lp_1679_LLMG_RS08925] and lp_1676 [lp_1676_LLMG_RS08940]

22. Malonyl CoAacyl carrier protein S malonyltransferase (MACPMT)
   Acyl carrier Protein + Malonyl CoA → Coenzyme A + Malonyl acyl carrier protein  (cytosol)
   Genes: lp_1673 [lp_1673_LLMG_RS08955]

23. Dodecanoyl acyl carrier proteinmalonyl acyl carrier protein C acyltransferase (MCMAT6)
   Dodecanoyl acyl carrier protein + H+ + Malonyl acyl carrier protein → 3 Oxotetradecanoyl acyl carrier protein + Acyl carrier Protein + CO2  (cytosol)
   Genes: lp_1675 [lp_1675_LLMG_RS08945]

24. 3R 3 Hydroxytetradecanoyl acyl carrier proteinNADP oxidoreductase (HTDR6)
   3 Oxotetradecanoyl acyl carrier protein + H+ + Nicotinamide adenine dinucleotide phosphate - reduced → 3R 3 Hydroxytetradecanoyl acyl carrier protein + Nicotinamide adenine dinucleotide phosphate  (cytosol)
   Genes: lp_1674 [lp_1674_LLMG_RS08950]

25. 3R 3 Hydroxypalmitoyl acyl carrier protein hydro lyase (HTDHL6)
   3R 3 Hydroxytetradecanoyl acyl carrier protein → Trans Tetradec 2 enoyl acyl carrier protein + H2O  (cytosol)
   Genes: lp_1670 [lp_1670_LLMG_RS02815]

26. Butyryl acyl carrier proteinmalonyl acyl carrier proteinC acyltransferase decarboxylating (MCMAT2)
   Butyryl acyl carrier protein + H+ + Malonyl acyl carrier protein → 3 Oxohexanoyl acyl carrier protein + Acyl carrier Protein + CO2  (cytosol)
   Genes: lp_1675 [lp_1675_LLMG_RS08945]

27. 3R 3 Hydroxyhexanoyl acyl carrier proteinNADP oxidoreductase (HHYR2)
   3 Oxohexanoyl acyl carrier protein + H+ + Nicotinamide adenine dinucleotide phosphate - reduced → 3 Hydroxyhexanoyl acp + Nicotinamide adenine dinucleotide phosphate  (cytosol)
   Genes: lp_1674 [lp_1674_LLMG_RS08950]

28. 3R 3 Hydroxybutanoyl acyl carrier protein hydro lyase (HHYHL2)
   3 Hydroxyhexanoyl acp → Trans Hex 2 enoyl acp + H2O  (cytosol)
   Genes: lp_1670 [lp_1670_LLMG_RS02815]

29. Hexadecanoyl acyl carrier proteinmalonyl acyl carrier protein C acyltransferase (MCMAT8)
   H+ + Hexadecanoyl acyl carrier protein + Malonyl acyl carrier protein → 3 Oxooctadecanoyl acp + Acyl carrier Protein + CO2  (cytosol)
   Genes: lp_1675 [lp_1675_LLMG_RS08945]

30. 3R 3 Hydroxyoctadecanoyl acyl carrier proteinNADP oxidoreductase (HODR8)
   3 Oxooctadecanoyl acp + H+ + Nicotinamide adenine dinucleotide phosphate - reduced → 3R 3 Hydroxyoctadecanoyl acyl carrier protein + Nicotinamide adenine dinucleotide phosphate  (cytosol)
   Genes: lp_1674 [lp_1674_LLMG_RS08950]

31. 3R 3 Hydroxyoctadecanoyl acyl carrier protein hydro lyase (HODHL8)
   3R 3 Hydroxyoctadecanoyl acyl carrier protein → Trans Octadec 2 enoyl acyl carrier protein + H2O  (cytosol)
   Genes: lp_1670 [lp_1670_LLMG_RS02815]

32. Decanoyl acyl carrier proteinmalonyl acyl carrier protein C acyltransferase (MCMAT5)
   Decanoyl acyl carrier protein + H+ + Malonyl acyl carrier protein → 3 Oxododecanoyl acyl carrier protein + Acyl carrier Protein + CO2  (cytosol)
   Genes: lp_1675 [lp_1675_LLMG_RS08945]

33. 3R 3 Hydroxydodecanoyl acyl carrier proteinNADP oxidoreductase (HDDR5)
   3 Oxododecanoyl acyl carrier protein + H+ + Nicotinamide adenine dinucleotide phosphate - reduced → 3 Hydroxydodecanoyl acyl carrier protein + Nicotinamide adenine dinucleotide phosphate  (cytosol)
   Genes: lp_1674 [lp_1674_LLMG_RS08950]

34. 3R 3 Hydroxybutanoyl acyl carrier protein hydro lyase (HDDHL5)
   3 Hydroxydodecanoyl acyl carrier protein → Trans Dodec 2 enoyl acyl carrier protein + H2O  (cytosol)
   Genes: lp_1670 [lp_1670_LLMG_RS02815]

35. Octanoyl acyl carrier proteinmalonyl acyl carrier protein C acyltransferase decarboxylating (MCMAT4)
   H+ + Malonyl acyl carrier protein + Octanoyl acyl carrier protein → 3 Oxodecanoyl acyl carrier protein + Acyl carrier Protein + CO2  (cytosol)
   Genes: lp_1675 [lp_1675_LLMG_RS08945]

36. 3R 3 Hydroxydecanoyl acyl carrier proteinNADP oxidoreductase (HDER4)
   3 Oxodecanoyl acyl carrier protein + H+ + Nicotinamide adenine dinucleotide phosphate - reduced → 3R 3 Hydroxydecanoyl acyl carrier protein + Nicotinamide adenine dinucleotide phosphate  (cytosol)
   Genes: lp_1674 [lp_1674_LLMG_RS08950]

37. 3R 3 Hydroxybutanoyl acyl carrier protein hydro lyase (HDEHL4)
   3R 3 Hydroxydecanoyl acyl carrier protein → Trans Dec 2 enoyl acyl carrier protein + H2O  (cytosol)
   Genes: lp_1670 [lp_1670_LLMG_RS02815]

38. Hexanoyl acyl carrier proteinmalonyl acyl carrier protein C acyltransferase (MCMAT3)
   H+ + Hexanoyl acyl carrier protein + Malonyl acyl carrier protein → 3 Oxooctanoyl acyl carrier protein + Acyl carrier Protein + CO2  (cytosol)
   Genes: lp_1675 [lp_1675_LLMG_RS08945]

39. 3R 3 Hydroxyoctanoyl acyl carrier proteinNADP oxidoreductase (HOCR3)
   3 Oxooctanoyl acyl carrier protein + H+ + Nicotinamide adenine dinucleotide phosphate - reduced → 3 Hydroxyoctanoyl acyl carrier protein + Nicotinamide adenine dinucleotide phosphate  (cytosol)
   Genes: lp_1674 [lp_1674_LLMG_RS08950]

40. 3R 3 Hydroxybutanoyl acyl carrier protein hydro lyase (HOCHL3)
   3 Hydroxyoctanoyl acyl carrier protein → Trans Oct 2 enoyl acp + H2O  (cytosol)
   Genes: lp_1670 [lp_1670_LLMG_RS02815]

41. Tetradecanoyl acyl carrier proteinmalonyl acyl carrier protein C acyltransferase (MCMAT7)
   H+ + Malonyl acyl carrier protein + Tetradecanoyl acyl carrier protein → 3 Oxohexadecanoyl acp + Acyl carrier Protein + CO2  (cytosol)
   Genes: lp_1675 [lp_1675_LLMG_RS08945]

42. 3R 3 Hydroxypalmitoyl acyl carrier proteinNADP oxidoreductase (HHDR7)
   3 Oxohexadecanoyl acp + H+ + Nicotinamide adenine dinucleotide phosphate - reduced → 3R 3 Hydroxypalmitoyl acyl carrier protein + Nicotinamide adenine dinucleotide phosphate  (cytosol)
   Genes: lp_1674 [lp_1674_LLMG_RS08950]

43. 3R 3 Hydroxypalmitoyl acyl carrier protein hydro lyase (HHDHL7)
   3R 3 Hydroxypalmitoyl acyl carrier protein → Trans Hexadec 2 enoyl acyl carrier protein + H2O  (cytosol)
   Genes: lp_1670 [lp_1670_LLMG_RS02815]

44. Hydroxymethylglutaryl CoA synthase (HMGCOAS), EC 2.3.3.10
   Coenzyme A + H+ + Hydroxymethylglutaryl CoA ⇌ Acetoacetyl-CoA + Acetyl-CoA + H2O  (cytosol)
   Genes: lp_2067 [lp_2067_LLMG_RS04740]

45. Phosphotransacetylase (PTAr), EC 2.3.1.8
   Acetyl-CoA + Phosphate ⇌ Acetyl phosphate + Coenzyme A  (cytosol)
   Genes: lp_0807 [lp_0807_LLMG_RS03945]

46. Acetyl-CoA ACP transacylase (ACOATA), EC 2.3.1.-, 2.3.1.179, 2.3.1.180, 2.3.1.38, 2.3.1.41, 2.3.1.85, 2.3.1.86
   Acyl carrier protein + Acetyl-CoA ⇌ Acetyl-ACP + Coenzyme A  (cytosol)
   Genes: lp_0588 [lp_0588_LLMG_RS08965]

47. Tetrahydrodipicolinate acetyltransferase (APATi), EC 2.3.1.-, 2.3.1.89
   Acetyl-CoA + H2O + 2,3,4,5-Tetrahydrodipicolinate ⇌ N Acetyl L 2 amino 6 oxopimelate + Coenzyme A  (cytosol)
   Genes: lp_2264 [lp_2264_LLMG_RS01520]

48. Spermidine acetyltransferase (N8) (SPMDAT2), EC 2.3.1.57, 2.6.1.29
   Acetyl-CoA + Spermidine → Coenzyme A + H+ + N8-Acetylspermidine  (cytosol)
   Genes: lp_3252 [lp_3252_LLMG_RS04495]

49. Maltose O-acetyltransferase (MALTATr), EC 2.3.1.79
   Acetyl-CoA + Maltose → Acetyl-maltose + Coenzyme A  (cytosol)
   Genes: lp_2861 [lp_2861_LLMG_RS03835]

50. Pyruvate formate lyase (PFL), EC 2.3.1.54
   Coenzyme A + Pyruvate ⇌ Acetyl-CoA + Formate  (cytosol)
   Genes: lp_3313 [lp_3313_LLMG_RS03285] and lp_3314 [lp_3314_LLMG_RS10005]

51. Spermidine acetyltransferase (SPMDAT1), EC 2.3.1.57
   Acetyl-CoA + Spermidine → N1-Acetylspermidine + Coenzyme A + H+  (cytosol)
   Genes: lp_3252 [lp_3252_LLMG_RS04495]

52. Homoserine O trans acetylase (HSERTA), EC 2.3.1.31
   Acetyl-CoA + L-Homoserine ⇌ O Acetyl L homoserine + Coenzyme A  (cytosol)
   Genes: lp_2536 [lp_2536_CLJU_RS03265]

53. Serine O-acetyltransferase (SERAT), EC 2.3.1.30
   Acetyl-CoA + L-Serine ⇌ O-Acetyl-L-serine + Coenzyme A  (cytosol)
   Genes: lp_0254 [lp_0254_LLMG_RS10205]

54. Glucosamine-1-phosphate N-acetyltransferase (G1PACT), EC 2.3.1.157, 2.3.1.4
   Acetyl-CoA + D-Glucosamine 1-phosphate → N-Acetyl-D-glucosamine 1-phosphate + Coenzyme A + H+  (cytosol)
   Genes: lp_0467 [lp_0467_LLMG_RS10360]

55. UDP-N-acetylglucosamine diphosphorylase (UAGDP), EC 2.7.7.23
   N-Acetyl-D-glucosamine 1-phosphate + H+ + UTP → Diphosphate + UDP-N-acetyl-D-glucosamine  (cytosol)
   Genes: lp_0467 [lp_0467_LLMG_RS10360]

56. UDP-N-acetylglucosamine:undecaprenylphosphate N-acetylglucosamine -1-phosphate transferase (ACGAMT)
   UDP-N-acetyl-D-glucosamine + Undecaprenyl phosphate → UMP + Undecaprenyl diphospho N-acetyl-glucosamine  (cytosol)
   Genes: lp_0730 [lp_0730_LLMG_RS09905]

57. UMP kinase (UMPK), EC 2.7.4.14, 2.7.4.22, 2.7.4.4
   ATP + UMP → ADP + UDP  (cytosol)
   Genes: lp_2053 [lp_2053_LLMG_RS11470]

58. UDP-N-acetylglucosamine 1-carboxyvinyltransferase (UAGCVT), EC 2.5.1.7
   Phosphoenolpyruvate + UDP-N-acetyl-D-glucosamine → Phosphate + UDP-N-acetyl-3-O-(1-carboxyvinyl)-D-glucosamine  (cytosol)
   Genes: lp_0510 [lp_0510_LLMG_RS01685] or lp_2361 [lp_2361_LLMG_RS02630]

59. UDP-N-acetylenolpyruvoylglucosamine reductase (UAPGR), EC 1.3.1.98
   H+ + Nicotinamide adenine dinucleotide phosphate - reduced + UDP-N-acetyl-3-O-(1-carboxyvinyl)-D-glucosamine → Nicotinamide adenine dinucleotide phosphate + UDP-N-acetylmuramate  (cytosol)
   Genes: lp_0814 [lp_0814_LLMG_RS06735]

60. UDP-N-acetylmuramoyl-L-alanine synthetase (UAMAS), EC 6.3.2.8
   L-Alanine + ATP + UDP-N-acetylmuramate → ADP + H+ + Phosphate + UDP-N-acetylmuramoyl-L-alanine  (cytosol)
   Genes: lp_1462 [lp_1462_LLMG_RS11610]

61. UDP-N-acetylmuramoyl-L-alanyl-D-glutamate synthetase (UAMAGS), EC 6.3.2.9
   ATP + D-Glutamate + UDP-N-acetylmuramoyl-L-alanine → ADP + H+ + Phosphate + UDP-N-acetylmuramoyl-L-alanyl-D-glutamate  (cytosol)
   Genes: lp_2197 [lp_2197_LLMG_RS04655]

62. UDP N acetylmuramoyl L alanyl D glutamate lysine synthetase alpha glutamate (UAAGLS1_1)
   ATP + L-Lysine + UDP-N-acetylmuramoyl-L-alanyl-D-glutamate → ADP + 2 H+ + Phosphate + UDP-N-acetylmuramoyl-L-alanyl-D-glutamyl-L-lysine  (cytosol)
   Genes: lp_2380 [lp_2380_LLMG_RS07395]

63. Acetaldehyde dehydrogenase (acetylating) (ACALD), EC 1.2.1.10
   Acetaldehyde + Coenzyme A + Nicotinamide adenine dinucleotide ⇌ Acetyl-CoA + H+ + Nicotinamide adenine dinucleotide - reduced  (cytosol)
   Genes: lp_3662 [lp_3662_LLMG_RS12215]

64. Formate-tetrahydrofolate ligase (FTHFLi), EC 6.3.4.3
   ATP + Formate + 5,6,7,8-Tetrahydrofolate → 10-Formyltetrahydrofolate + ADP + Phosphate  (cytosol)
   Genes: lp_1779 [lp_1779_LLMG_RS08030]

65. Phosphoribosylglycinamide formyltransferase (GARFT), EC 2.1.2.2
   10-Formyltetrahydrofolate + N1-(5-Phospho-D-ribosyl)glycinamide ⇌ N2-Formyl-N1-(5-phospho-D-ribosyl)glycinamide + H+ + 5,6,7,8-Tetrahydrofolate  (cytosol)
   Genes: lp_2721 [lp_2721_LLMG_RS05025]

66. Phosphoribosylformylglycinamidine synthase (PRFGS_1), EC 6.3.5.3
   ATP + N2-Formyl-N1-(5-phospho-D-ribosyl)glycinamide + L-Glutamine + H2O → ADP + 2-(Formamido)-N1-(5-phospho-D-ribosyl)acetamidine + L-Glutamate + 2 H+ + Phosphate  (cytosol)
   Genes: lp_2726 [lp_2726_LLMG_RS04955] and lp_2724 [lp_2724_LLMG_RS04965]

67. Phosphoribosylaminoimidazole synthetase (PRAIS_1), EC 6.3.3.1
   ATP + 2-(Formamido)-N1-(5-phospho-D-ribosyl)acetamidine → ADP + 5-amino-1-(5-phospho-D-ribosyl)imidazole + H+ + Phosphate  (cytosol)
   Genes: lp_2722 [lp_2722_LLMG_RS05020]

68. 4 amino 5 hydroxymethyl 2 methylpyrimidine synthetase (AHMMPS_1)
   5-amino-1-(5-phospho-D-ribosyl)imidazole + H2O → 4-Amino-5-hydroxymethyl-2-methylpyrimidine + Glycolaldehyde + 0.5 O2 + Phosphate  (cytosol)
   Genes: lp_1072 [lp_1072_LLMG_RS07320] or lp_2936 [lp_2936_LLMG_RS01990]

69. Hydroxymethylpyrimidine kinase (ATP) (HMPK1), EC 2.7.1.49
   4-Amino-5-hydroxymethyl-2-methylpyrimidine + ATP → 4-Amino-2-methyl-5-phosphomethylpyrimidine + ADP + H+  (cytosol)
   Genes: lp_0114 [lp_0114_LLMG_RS06150]

70. Phosphomethylpyrimidine kinase (PMPK), EC 2.7.4.7
   4-Amino-2-methyl-5-phosphomethylpyrimidine + ATP → 2-Methyl-4-amino-5-hydroxymethylpyrimidine diphosphate + ADP  (cytosol)
   Genes: lp_0114 [lp_0114_LLMG_RS06150]

71. Thiamine-phosphate diphosphorylase (TMPPP), EC 2.5.1.3
   2-Methyl-4-amino-5-hydroxymethylpyrimidine diphosphate + 4-Methyl-5-(2-phosphoethyl)-thiazole + H+ → Diphosphate + Thiamin monophosphate  (cytosol)
   Genes: lp_0115 [lp_0115_LLMG_RS06155]

72. Phosphoribosylaminoimidazole carboxylase (AIRCr), EC 4.1.1.21
   5-amino-1-(5-phospho-D-ribosyl)imidazole + CO2 → 5-amino-1-(5-phospho-D-ribosyl)imidazole-4-carboxylate + H+  (cytosol)

73. Phosphoribosylaminoimidazolesuccinocarboxamide synthase (PRASCSi), EC 6.3.2.6
   5-amino-1-(5-phospho-D-ribosyl)imidazole-4-carboxylate + L-Aspartate + ATP ⇌ (S)-2-[5-Amino-1-(5-phospho-D-ribosyl)imidazole-4-carboxamido]succinate + ADP + H+ + Phosphate  (cytosol)
   Genes: lp_2727 [lp_2727_LLMG_RS04950]

74. Adenylosuccinate lyase (ADSL2r), EC 4.3.2.2
   (S)-2-[5-Amino-1-(5-phospho-D-ribosyl)imidazole-4-carboxamido]succinate → 5-Amino-1-(5-Phospho-D-ribosyl)imidazole-4-carboxamide + Fumarate  (cytosol)
   Genes: lp_3269 [lp_3269_LLMG_RS04040]

75. Phosphoribosylaminoimidazolecarboxamide formyltransferase (AICART), EC 2.1.2.3
   10-Formyltetrahydrofolate + 5-Amino-1-(5-Phospho-D-ribosyl)imidazole-4-carboxamide ⇌ 5-Formamido-1-(5-phospho-D-ribosyl)imidazole-4-carboxamide + 5,6,7,8-Tetrahydrofolate  (cytosol)
   Genes: lp_2720 [lp_2720_LLMG_RS05055]

76. IMP cyclohydrolase (IMPC), EC 2.1.2.3, 3.5.4.10
   H2O + IMP ⇌ 5-Formamido-1-(5-phospho-D-ribosyl)imidazole-4-carboxamide  (cytosol)
   Genes: lp_2720 [lp_2720_LLMG_RS05055]

77. TetrahydrofolateL glutamate gamma ligase  ADP forming (THFGLUS), EC 6.3.2.17
   ATP + L-Glutamate + 5,6,7,8-Tetrahydrofolate ⇌ ADP + H+ + Phosphate + Tetrahydrofolyl Glu 2  (cytosol)
   Genes: lp_2321 [lp_2321_LLMG_RS06760]

78. Dihydrofolate reductase (DHFR), EC 1.5.1.3
   7,8-Dihydrofolate + H+ + Nicotinamide adenine dinucleotide phosphate - reduced ⇌ Nicotinamide adenine dinucleotide phosphate + 5,6,7,8-Tetrahydrofolate  (cytosol)
   Genes: lp_1869 [lp_1869_LLMG_RS06800]

79. Glycine hydroxymethyltransferase, reversible (GHMT2r), EC 2.1.2.1
   L-Serine + 5,6,7,8-Tetrahydrofolate ⇌ Glycine + H2O + 5,10-Methylenetetrahydrofolate  (cytosol)
   Genes: lp_2375 [lp_2375_LLMG_RS02930]

80. Phosphoribosylglycinamide synthase (PRAGSr), EC 6.3.4.13
   ATP + Glycine + 5-Phospho-beta-D-ribosylamine → ADP + N1-(5-Phospho-D-ribosyl)glycinamide + H+ + Phosphate  (cytosol)
   Genes: lp_2719 [lp_2719_LLMG_RS05075]

81. Threonine aldolase (THRA), EC 4.1.2.48, 4.1.2.5
   L-Threonine ⇌ Acetaldehyde + Glycine  (cytosol)
   Genes: lp_2375 [lp_2375_LLMG_RS02930]

82. Alcohol dehydrogenase (ethanol) (ALCD2x), EC 1.1.1.1, 1.1.1.71
   Ethanol + Nicotinamide adenine dinucleotide ⇌ Acetaldehyde + H+ + Nicotinamide adenine dinucleotide - reduced  (cytosol)
   Genes: lp_3662 [lp_3662_LLMG_RS12215] or lp_2873 [lp_2873_LLMG_RS04865]

83. Glycine reversible transport via proton symport (GLYt2r_copy2)
   Glycine [extracellular space] + H+ [extracellular space] ⇌ Glycine [cytosol] + H+ [cytosol]
   Genes: lp_3339 [lp_3339_LLMG_RS01925]

84. Glycyl tRNA synthetase (GLYTRS_1)
   ATP + Glycine + TRNA(Gly) → AMP + Glycyl-tRNA(Gly) + H+ + Diphosphate  (cytosol)
   Genes: lp_1965 [lp_1965_LLMG_RS07455] and lp_1964 [lp_1964_LLMG_RS07450]

85. Methylenetetrahydrofolate dehydrogenase (NADP) (MTHFD), EC 1.5.1.5
   5,10-Methylenetetrahydrofolate + Nicotinamide adenine dinucleotide phosphate ⇌ 5,10-Methenyltetrahydrofolate + Nicotinamide adenine dinucleotide phosphate - reduced  (cytosol)
   Genes: lp_1599 [lp_1599_LLMG_RS08520]

86. Methenyltetrahydrofolate cyclohydrolase (MTHFC), EC 3.5.4.9
   H2O + 5,10-Methenyltetrahydrofolate ⇌ 10-Formyltetrahydrofolate + H+  (cytosol)
   Genes: lp_1599 [lp_1599_LLMG_RS08520]

87. Methionyl tRNA formyltransferase (FMETTRS_1), EC 2.1.2.9
   10-Formyltetrahydrofolate + L-Methionyl-tRNA (Met) → N-Formylmethionyl-tRNA + 5,6,7,8-Tetrahydrofolate  (cytosol)
   Genes: lp_1616 [lp_1616_LLMG_RS10745]

88. Fumarate reductase NADH (FRDx)
   Fumarate + H+ + Nicotinamide adenine dinucleotide - reduced ⇌ Nicotinamide adenine dinucleotide + Succinate  (cytosol)
   Genes: lp_1113 [lp_1113_LLMG_RS07275]

89. Succinate dehydrogenase (SUCD1), EC 1.3.5.1
   Flavin adenine dinucleotide oxidized + Succinate ⇌ Flavin adenine dinucleotide reduced + Fumarate  (cytosol)
   Genes: lp_1424 [lp_1424_LLMG_RS01985]

90. Argininosuccinate lyase (ARGSL), EC 4.3.2.1
   N(omega)-(L-Arginino)succinate ⇌ L-Arginine + Fumarate  (cytosol)
   Genes: lp_0776 [lp_0776_LLMG_RS00755]

91. Arginyl tRNA synthetase (ARGTRS_1)
   L-Arginine + ATP + TRNA(Arg) → AMP + L-Arginyl-tRNA(Arg) + H+ + Diphosphate  (cytosol)
   Genes: lp_1391 [lp_1391_LLMG_RS11600]

92. Tryptophan transaminase (TRPTA), EC 2.6.1.27
   2-Oxoglutarate + L-Tryptophan ⇌ L-Glutamate + Indolepyruvate  (cytosol)
   Genes: lp_1280 [lp_1280_LLMG_RS00370]

93. Glutamate Decarboxylase (GLUDC), EC 4.1.1.15
   L-Glutamate + H+ → 4-Aminobutanoate + CO2  (cytosol)
   Genes: lp_3420 [lp_3420_LLMG_RS05970]

94. 4-aminobutyrate/glutamate antiport (GLUABUTt7)
   4-Aminobutanoate [cytosol] + L-Glutamate [extracellular space] ⇌ 4-Aminobutanoate [extracellular space] + L-Glutamate [cytosol]
   Genes: lp_2799 [lp_2799_LLMG_RS05965]

95. Glutamate 5-kinase (GLU5K), EC 2.7.2.11
   ATP + L-Glutamate → ADP + L-Glutamate 5-phosphate  (cytosol)
   Genes: lp_0016 [lp_0016_LLMG_RS04525]

96. Glutamate-5-semialdehyde dehydrogenase (G5SD), EC 1.2.1.41
   L-Glutamate 5-phosphate + H+ + Nicotinamide adenine dinucleotide phosphate - reduced → L-Glutamate 5-semialdehyde + Nicotinamide adenine dinucleotide phosphate + Phosphate  (cytosol)
   Genes: lp_0017 [lp_0017_LLMG_RS04530]

97. Aspartate transaminase (ASPTA4)
   2-Oxoglutarate + L-Cysteine + H+ ⇌ L-Glutamate + Mercaptopyruvate  (cytosol)
   Genes: lp_1739 [lp_1739_LLMG_RS10105]

98. Aspartate transaminase (ASPTA2)
   4-Hydroxy-L-glutamate + 2-Oxoglutarate ⇌ D 4 Hydroxy 2 oxoglutarate + L-Glutamate  (cytosol)
   Genes: lp_1739 [lp_1739_LLMG_RS10105]

99. Aspartate transaminase (ASPTA), EC 2.6.1.1
   2-Oxoglutarate + L-Aspartate ⇌ L-Glutamate + Oxaloacetate  (cytosol)
   Genes: lp_1739 [lp_1739_LLMG_RS10105]

100. Glutamate racemase (GLUR), EC 5.1.1.3
   D-Glutamate ⇌ L-Glutamate  (cytosol)
   Genes: lp_2268 [lp_2268_LLMG_RS06010]

101. Methionine transaminase (ARAT), EC 2.6.1.5, 2.6.1.57
   4-Methylthio-2-oxobutanoate + L-Glutamate ⇌ 2-Oxoglutarate + H+ + L-Methionine  (cytosol)
   Genes: lp_1280 [lp_1280_LLMG_RS00370]

102. Leucine transaminase (LEUTA), EC 2.6.1.42, 2.6.1.6, 2.6.1.67
   2-Oxoglutarate + L-Leucine ⇌ 4-Methyl-2-oxopentanoate + L-Glutamate  (cytosol)
   Genes: lp_2390 [lp_2390_LLMG_RS05980]

103. Aromatic amino acid aminotransferase phenylalanine (araphe1)
   4-Methyl-2-oxopentanoate + L-Phenylalanine ⇌ L-Leucine + Phenylpyruvate  (cytosol)
   Genes: lp_1280 [lp_1280_LLMG_RS00370]

104. Aromatic amino acid aminotransferase tryptophan (aratry1)
   4-Methyl-2-oxopentanoate + L-Tryptophan ⇌ Indolepyruvate + L-Leucine  (cytosol)
   Genes: lp_1280 [lp_1280_LLMG_RS00370]

105. Aromatic amino acid aminotransferase tryptophan (aratry2)
   (S)-3-Methyl-2-oxopentanoate + L-Tryptophan ⇌ L-Isoleucine + Indolepyruvate  (cytosol)
   Genes: lp_1280 [lp_1280_LLMG_RS00370]

106. Isoleucyl tRNA synthetase (ILETRS_1)
   ATP + L-Isoleucine + TRNA(Ile) → AMP + H+ + L-Isoleucyl-tRNA(Ile) + Diphosphate  (cytosol)
   Genes: lp_2187 [lp_2187_LLMG_RS10255]

107. Aromatic amino acid aminotransferase phenylalanine (araphe2)
   (S)-3-Methyl-2-oxopentanoate + L-Phenylalanine ⇌ L-Isoleucine + Phenylpyruvate  (cytosol)
   Genes: lp_1280 [lp_1280_LLMG_RS00370]

108. L isoleucine reversible transport via proton symport (ILEt2r_copy2)
   H+ [extracellular space] + L-Isoleucine [extracellular space] ⇌ H+ [cytosol] + L-Isoleucine [cytosol]
   Genes: lp_2213 [lp_2213_LLMG_RS03390]

109. Aromatic amino acid aminotransferase tyrosine (aratyr2)
   (S)-3-Methyl-2-oxopentanoate + L-Tyrosine ⇌ 3-(4-Hydroxyphenyl)pyruvate + L-Isoleucine  (cytosol)
   Genes: lp_1280 [lp_1280_LLMG_RS00370]

110. Tyrosine transaminase (TYRTA_copy1), EC 2.6.1.1, 2.6.1.5, 2.6.1.57, 2.6.1.9
   2-Oxoglutarate + L-Tyrosine ⇌ 3-(4-Hydroxyphenyl)pyruvate + L-Glutamate  (cytosol)
   Genes: lp_1739 [lp_1739_LLMG_RS10105] or lp_1280 [lp_1280_LLMG_RS00370]

111. Aromatic amino acid aminotransferase tyrosine (aratyr4)
   Indolepyruvate + L-Tyrosine ⇌ 3-(4-Hydroxyphenyl)pyruvate + L-Tryptophan  (cytosol)
   Genes: lp_1280 [lp_1280_LLMG_RS00370]

112. Aromatic amino acid aminotransferase tyrosine (aratyr3)
   Phenylpyruvate + L-Tyrosine ⇌ 3-(4-Hydroxyphenyl)pyruvate + L-Phenylalanine  (cytosol)
   Genes: lp_1280 [lp_1280_LLMG_RS00370]

113. Aromatic amino acid aminotransferase tyrosine (aratyr1)
   4-Methyl-2-oxopentanoate + L-Tyrosine ⇌ 3-(4-Hydroxyphenyl)pyruvate + L-Leucine  (cytosol)
   Genes: lp_1280 [lp_1280_LLMG_RS00370]

114. L leucine reversible transport via proton symport (LEUt2r_copy2)
   H+ [extracellular space] + L-Leucine [extracellular space] ⇌ H+ [cytosol] + L-Leucine [cytosol]
   Genes: lp_2213 [lp_2213_LLMG_RS03390]

115. Leucyl tRNA synthetase (LEUTRS_1)
   ATP + L-Leucine + TRNA(Leu) → AMP + H+ + L-Leucyl-tRNA(Leu) + Diphosphate  (cytosol)
   Genes: lp_1316 [lp_1316_LLMG_RS08750]

116. Aromatic amino acid aminotransferase phenylalanine (araphe3)
   Indolepyruvate + L-Phenylalanine ⇌ Phenylpyruvate + L-Tryptophan  (cytosol)
   Genes: lp_1280 [lp_1280_LLMG_RS00370]

117. Phenylpyruvate decarboxylase (PPYRDC), EC 4.1.1.-, 4.1.1.43, 4.1.4.3
   H+ + Phenylpyruvate → CO2 + Phenylacetaldehyde  (cytosol)
   Genes: lp_3665 [lp_3665_LLMG_RS11035]

118. Phenylalanine transaminase (PHETA1_copy1), EC 2.6.1.1, 2.6.1.42, 2.6.1.5, 2.6.1.57, 2.6.1.58, 2.6.1.9
   2-Oxoglutarate + L-Phenylalanine ⇌ L-Glutamate + Phenylpyruvate  (cytosol)
   Genes: lp_1739 [lp_1739_LLMG_RS10105] or lp_1280 [lp_1280_LLMG_RS00370]

119. Phosphoserine transaminase (PSERT), EC 2.6.1.52
   3-Phosphohydroxypyruvate + L-Glutamate → 2-Oxoglutarate + O-Phospho-L-serine  (cytosol)
   Genes: lp_0204 [lp_0204_LLMG_RS02940]

120. Acetylornithine transaminase (ACOTA), EC 2.6.1.11
   N2-Acetyl-L-ornithine + 2-Oxoglutarate ⇌ N-Acetyl-L-glutamate 5-semialdehyde + L-Glutamate  (cytosol)
   Genes: lp_0531 [lp_0531_LLMG_RS08825]

121. N-acetyl-g-glutamyl-phosphate reductase (AGPR), EC 1.2.1.38
   N-Acetyl-L-glutamate 5-semialdehyde + Nicotinamide adenine dinucleotide phosphate + Phosphate ⇌ N-Acetyl-L-glutamyl 5-phosphate + H+ + Nicotinamide adenine dinucleotide phosphate - reduced  (cytosol)
   Genes: lp_0528 [lp_0528_LLMG_RS08835]

122. O-Phospho-4-hydroxy-L-threonine:2-oxoglutarate aminotransferase (OHPBAT), EC 2.6.1.52
   L-Glutamate + 2-Oxo-3-hydroxy-4-phosphobutanoate ⇌ 2-Oxoglutarate + O-Phospho-4-hydroxy-L-threonine  (cytosol)
   Genes: lp_0204 [lp_0204_LLMG_RS02940]

123. Valine transaminase (VALTA), EC 2.6.1.42, 2.6.1.6
   2-Oxoglutarate + L-Valine ⇌ 3-Methyl-2-oxobutanoate + L-Glutamate  (cytosol)
   Genes: lp_2390 [lp_2390_LLMG_RS05980]

124. 2-oxoisovalerate dehydrogenase (acylating; 3-methyl-2-oxobutanoate) (OIVD2), EC 1.2.1.25
   3-Methyl-2-oxobutanoate + Coenzyme A + Nicotinamide adenine dinucleotide → CO2 + Isobutyryl-CoA + Nicotinamide adenine dinucleotide - reduced  (cytosol)
   Genes: lp_2153 [lp_2153_LLMG_RS00400] and lp_2154 [lp_2154_LLMG_RS00405] and lp_2152 [lp_2152_LLMG_RS00395] Closed in the default model.

125. Isobutyryl phosphotransacetylase (PTAVAL)
   Isobutyryl-CoA + Phosphate → Coenzyme A + Isobutyryl phosphate  (cytosol)
   Genes: lp_0807 [lp_0807_LLMG_RS03945]

126. 2 hydroxy 3 methylbutanoate dehydrogenase (2H3MBDH)
   3-Methyl-2-oxobutanoate + H+ + Nicotinamide adenine dinucleotide - reduced ⇌ 2 hydroxy 3 methyl butanoate + Nicotinamide adenine dinucleotide  (cytosol)
   Genes: lp_2788 [lp_2788_LLMG_RS05745]

127. Dihydrofolate synthase (DHFS), EC 6.3.2.12, 6.3.2.17
   ATP + Dihydropteroate + L-Glutamate → ADP + 7,8-Dihydrofolate + H+ + Phosphate  (cytosol)
   Genes: lp_2321 [lp_2321_LLMG_RS06760]

128. Folate reductase (FOLR2), EC 1.5.1.3
   Folate + Nicotinamide adenine dinucleotide phosphate - reduced ⇌ 7,8-Dihydrofolate + Nicotinamide adenine dinucleotide phosphate  (cytosol)
   Genes: lp_1869 [lp_1869_LLMG_RS06800]

129. Ornithine transacetylase (ORNTAC_1), EC 2.3.1.35
   N2-Acetyl-L-ornithine + L-Glutamate ⇌ N-Acetyl-L-glutamate + L Ornithine  (cytosol)
   Genes: lp_0529 [lp_0529_LLMG_RS08830]

130. Acetylglutamate kinase (ACGK), EC 2.7.2.8
   N-Acetyl-L-glutamate + ATP → N-Acetyl-L-glutamyl 5-phosphate + ADP  (cytosol)
   Genes: lp_0530 [lp_0530_LLMG_RS08820]